PR_LR_Cellulose (itsamit/BovineGut): Benzoate degradation
Organism: an organism or community that the file does not name
4 reactions and 2 genes.
The model file names no subsystems; reactions are grouped by the subsystem or pathway that their identifiers have in BiGG, VMH, KEGG or MetaCyc, so a group may be only a fragment of its pathway.

1. 4-Carboxymuconolactone carboxy-lyase, EC 4.1.1.44
   4-Carboxymuconolactone + H+ -> 3-oxoadipate-enol-lactone + CO2  (c0lr)
   Genes: fig|6666666.1104740.peg.606

2. 4 hydroxybenzoate NADPH oxygen oxidoreductase 1 hydroxylating decarboxylating, EC 1.14.13.64
   CO2 + Quinol + H2O + NADP -> 4-Hydroxybenzoate + 2 H+ + NADPH + O2  (c0lr)
   Genes: unknown gene

3. rxn11610, EC 3.7.1.-
   4-Carboxy-2-hydroxymuconate semialdehyde + H2O <-> 4-Methylene-2-oxoglutarate + Formate + H+  (c0pr)
   Genes: fig|6666666.670881.peg.1149

4. rxn03873, EC 3.7.1.-, 3.7.1.21
   6-Ketoxycyclohex-1-ene-1-carboxyl-CoA + 2 H2O <-> 3-Hydroxypimelyl-CoA + H+  (c0pr)
   Genes: fig|6666666.670881.peg.1149